2024217.0 (lanl/friendlyNets): Alanine, aspartate and glutamate metabolism
Organism: Prevotella sp. P5-50
16 reactions and 28 genes.
The model file names no subsystems; reactions are grouped by the subsystem or pathway that their identifiers have in BiGG, VMH, KEGG or MetaCyc, so a group may be only a fragment of its pathway.

1. Carbon-dioxide:ammonia ligase (ADP-forming,carbamate-phosphorylating) (rxn00113_c0), EC 6.3.4.16, 6.3.4.16-
   H2O + 2 ATP + CO2 + NH3 → 2 ADP + Phosphate + 3 H+ + Carbamoylphosphate  (cytosol)
   Genes: WP_094435743.1

2. L-Alanine:NAD+ oxidoreductase (deaminating) (rxn00278_c0), EC 1.4.1.1
   H2O + NAD + L-Alanine ⇌ NADH + NH3 + Pyruvate + H+  (cytosol)
   Genes: WP_094435711.1

3. L-Alanine:2-oxoglutarate aminotransferase (rxn00191_c0), EC 2.6.1.2
   2-Oxoglutarate + L-Alanine ⇌ Pyruvate + L-Glutamate  (cytosol)
   Genes: WP_094436037.1

4. L-glutamine:D-fructose-6-phosphate isomerase (deaminating) (rxn00555_c0), EC 2.6.1.16
   L-Glutamine + D-fructose-6-phosphate ⇌ D-Glucosamine phosphate + L-Glutamate  (cytosol)
   Genes: WP_094390352.1

5. L-Glutamate:ammonia ligase (ADP-forming) (rxn00187_c0), EC 6.3.1.2
   ATP + NH3 + L-Glutamate → ADP + Phosphate + L-Glutamine + H+  (cytosol)
   Genes: WP_094391450.1 or WP_094434899.1

6. L-aspartate:L-glutamine amido-ligase (AMP-forming) (rxn00416_c0), EC 6.3.5.4
   L-Glutamine + H2O + ATP + L-Aspartate → L-Asparagine + PPi + AMP + L-Glutamate + 2 H+  (cytosol)
   Genes: WP_094391027.1

7. L-Glutamate:NADP+ oxidoreductase (deaminating) (rxn00184_c0), EC 1.4.1.3, 1.4.1.4
   H2O + NADP + L-Glutamate ⇌ NADPH + NH3 + 2-Oxoglutarate + H+  (cytosol)
   Genes: WP_094390053.1 or WP_094434876.1 or WP_094435094.1 or WP_094435589.1 or WP_094434874.1 or WP_094391174.1 or WP_094389954.1

8. L-Aspartate:2-oxoglutarate aminotransferase (rxn00260_c0), EC 2.6.1.1
   2-Oxoglutarate + L-Aspartate ⇌ L-Glutamate + Oxaloacetate  (cytosol)
   Genes: WP_094436303.1 or WP_094389602.1 or WP_094435207.1 or WP_094436303.1 or WP_094391234.1

9. L-Glutamate:NADP+ oxidoreductase (transaminating) (rxn00085_c0), EC 1.4.1.13
   NADP + 2 L-Glutamate ⇌ NADPH + 2-Oxoglutarate + L-Glutamine + H+  (cytosol)
   Genes: (WP_094390053.1 or WP_094434876.1) and (WP_094435094.1 or WP_094435589.1 or WP_094434874.1)

10. L-Glutamine amidohydrolase (rxn00189_c0), EC 3.5.1.2, 3.5.1.38, 6.3.5.4
   H2O + L-Glutamine → NH3 + L-Glutamate  (cytosol)
   Genes: WP_094435533.1 or WP_094435118.1 or WP_094390353.1 or WP_094389598.1 or WP_094434681.1

11. (S)-1-pyrroline-5-carboxylate:NAD+ oxidoreductase (rxn00503_c0), EC 1.5.1.12
   NADH + L-Glutamate + H+ → 2 H2O + NAD + 1-Pyrroline-5-carboxylate  (cytosol)

12. L-Asparagine amidohydrolase (rxn00342_c0), EC 3.5.1.1, 3.5.1.38
   H2O + L-Asparagine → NH3 + L-Aspartate  (cytosol)
   Genes: WP_094389964.1

13. L-Aspartic acid:oxygen oxidoreductase (deaminating) (rxn00262_c0), EC 1.4.3.16, 1.4.3.2
   O2 + H2O + L-Aspartate → NH3 + H2O2 + Oxaloacetate  (cytosol)
   Genes: WP_094391382.1

14. L-Aspartate:ammonia ligase (AMP-forming) (rxn00340_c0), EC 6.3.1.1, 6.3.5.4
   ATP + NH3 + L-Aspartate → PPi + AMP + 2 H+ + L-Asparagine  (cytosol)
   Genes: WP_094436431.1

15. L-Citrulline:L-aspartate ligase (AMP-forming) (rxn01434_c0), EC 6.3.4.5
   Citrulline + ATP + L-Aspartate → PPi + AMP + 2 H+ + L-Argininosuccinate  (cytosol)
   Genes: WP_094389742.1

16. 2-(Nomega-L-arginino)succinate arginine-lyase (fumarate-forming) (rxn00802_c0), EC 4.3.2.1
   L-Argininosuccinate ⇌ L-Arginine + Fumarate  (cytosol)
   Genes: WP_094391008.1